Cardiolipin Biosynthesis CL(i-13:0/a-21:0/i-12:0/i-15:0)[rac] (SMP0370530)

Organism: Homo sapiens
Category: Metabolite Pathway / Metabolic

Description:
Cardiolipin (CL) is an important component of the inner mitochondrial membrane where it constitutes about 20% of the total lipid composition. It is essential for the optimal function of numerous enzymes that are involved in mitochondrial energy metabolism (Wikipedia). Cardiolipin biosynthesis occurs mainly in the mitochondria, but there also exists an alternative synthesis route for CDP-diacylglycerol that takes place in the endoplasmic reticulum. This second route may supplement this pathway. All membrane-localized enzymes are coloured dark green in the image. First, dihydroxyacetone phosphate (or glycerone phosphate) from glycolysis is used by the cytosolic enzyme glycerol-3-phosphate dehydrogenase [NAD(+)] to synthesize sn-glycerol 3-phosphate. Second, the mitochondrial outer membrane enzyme glycerol-3-phosphate acyltransferase esterifies an acyl-group to the sn-1 position of sn-glycerol 3-phosphate to form 1-acyl-sn-glycerol 3-phosphate (lysophosphatidic acid or LPA). Third, the enzyme 1-acyl-sn-glycerol-3-phosphate acyltransferase converts LPA into phosphatidic acid (PA or 1,2-diacyl-sn-glycerol 3-phosphate) by esterifying an acyl-group to the sn-2 position of the glycerol backbone. PA is then transferred to the inner mitochondrial membrane to continue cardiolipin synthesis. Fourth, magnesium-dependent phosphatidate cytidylyltransferase catalyzes the conversion of PA into CDP-diacylglycerol. Fifth, CDP-diacylglycerol--glycerol-3-phosphate 3-phosphatidyltransferase synthesizes phosphatidylglycerophosphate (PGP). Sixth, phosphatidylglycerophosphatase and protein-tyrosine phosphatase dephosphorylates PGP to form phosphatidylglycerol (PG). Last, cardiolipin synthase catalyzes the synthesis of cardiolipin by transferring a phosphatidyl group from a second CDP-diacylglycerol to PG. It requires a divalent metal cation cofactor.

Reactions among these elements:
1. Dihydroxyacetone phosphate + NADH => Glycerol 3-phosphate + NAD; catalyst: Glycerol-3-phosphate dehydrogenase [NAD(+)], cytoplasmic (GPD1)
2. Isotridecanoyl-CoA + Glycerol 3-phosphate => Coenzyme A + LysoPA(i-13:0/0:0); catalyst: Glycerol-3-phosphate acyltransferase (GPAM)
3. LysoPA(i-13:0/0:0) + Anteisoheneicosanoyl-CoA => PA(i-13:0/a-21:0) + Coenzyme A; catalyst: 1-Acyl-sn-glycerol-3-phosphate acyltransferase epsilon (AGPAT5)
4. Cytidine triphosphate + PA(i-13:0/a-21:0) => Pyrophosphate + CDP-DG(i-13:0/a-21:0); catalyst: Phosphatidate cytidylyltransferase 2 (CDS2)
5. CDP-DG(i-13:0/a-21:0) + Glycerol 3-phosphate => PGP(i-13:0/a-21:0) + Cytidine monophosphate; catalyst: CDP-diacylglycerol--glycerol-3-phosphate 3-phosphatidyltransferase, mitochondrial (PGS1)

Proteins:
Glycerol-3-phosphate dehydrogenase [NAD(+)], cytoplasmic (GPD1, P21695); 1-Acyl-sn-glycerol-3-phosphate acyltransferase epsilon (AGPAT5, Q9NUQ2); Phosphatidate cytidylyltransferase 2 (CDS2, O95674); CDP-diacylglycerol--glycerol-3-phosphate 3-phosphatidyltransferase, mitochondrial (PGS1, Q32NB8); Phosphatidylglycerophosphatase and protein-tyrosine phosphatase 1 (PTPMT1, Q8WUK0); Cardiolipin synthase (CRLS1, Q9UJA2); Glycerol-3-phosphate acyltransferase

Genes in the diagram:
GPAM

Metabolites:
Anteisoheneicosanoyl-CoA; CDP-DG(i-12:0/i-15:0); CDP-DG(i-13:0/a-21:0); Coenzyme A; Cytidine monophosphate; Cytidine triphosphate; Dihydroxyacetone phosphate; Glycerol 3-phosphate; Hydrogen Ion; Isotridecanoyl-CoA; LysoPA(i-13:0/0:0); NAD; NADH; PA(i-13:0/a-21:0); PG(16:0/16:0); PGP(i-13:0/a-21:0); Phosphate; Pyrophosphate; Water

References:
PMID 16678169, PMID 21173190, PMID 22409430, PMID 16460752, PMID 24549054, PMID 7772607, PMID 14702039, PMID 17974005